Transport, Outer Membrane Porin in an organism or community that the file does not name
Subsystem of agita_genomic (mishakula-group/Dechloromonas_agitata_GSM), a genome-scale metabolic model of an organism or community that the file does not name. It holds 7 reactions and 1 gene.
The model file names no subsystems; reactions are grouped by the subsystem or pathway that their identifiers have in BiGG, VMH, KEGG or MetaCyc, so a group may be only a fragment of its pathway.

- Arsenite-c0 [cytosol] <-> Arsenite-e0 [extracellular]. arsenite transp or ter via unip or t, encoded by NZ_KI912532_1_1598145_1599167.
- (R)-1,2-Propanediol-c0 [cytosol] <-> (R)-1,2-Propanediol-e0 [extracellular]. (R)-Propane-1,2-diol transport via diffusion (extracellular to periplasm), no gene assigned.
- DMSO-c0 [cytosol] <-> DMSO-e0 [extracellular]. Dimethyl sulfoxide transport via diffusion (extracellular to periplasm), no gene assigned.
- indol-c0 [cytosol] <-> indol-e0 [extracellular]. Indole transport via diffusion (extracellular to periplasm), no gene assigned.
- H+-e0 [extracellular] <-> H+ [periplasm]. Proton transport via diffusion (extracellular to periplasm), no gene assigned.
- Phosphate-e0 [extracellular] <-> Phosphate [periplasm]. Phosphate  transport via diffusion (extracellular to periplasm), no gene assigned.
- O2 [periplasm] <-> O2-e0 [extracellular]. Oxygen transport via diffusion (extracellular to periplasm), no gene assigned.